Path2Models BMID000000142129: Tyrosine metabolism
Organism: Streptococcus suis ST1
4 reactions and 3 genes.
The model assigns no subsystems; reactions are grouped by the KEGG pathway of their KEGG reaction, so a group may be only a fragment of its pathway. Arrows are two-way because the pipeline did not curate directions.

1. 3,4-dihydroxyphenylethyleneglycol:NAD+ oxidoreductase, EC 1.1.1.1
   3,4-dihydroxyphenylethyleneglycol + NAD(+) <-> H(+) + NADH(2-) + 3,4-dihydroxymandelaldehyde  (intracellular)
   Genes: SSUST1_0276 or SSUST1_0277

2. L-tyrosine:2-oxoglutarate aminotransferase, EC 2.6.1.1, 2.6.1.5, 2.6.1.57, 2.6.1.9
   2-oxoglutarate + L-tyrosine zwitterion <-> 3-(4-hydroxyphenyl)pyruvate + L-glutamate  (intracellular)
   Genes: SSUST1_1016

3. L-Tyrosine:oxygen oxidoreductase (deaminating), EC 1.4.3.2
   H(+) + H2O + dioxygen + L-tyrosine zwitterion <-> H(+) + NH4(+) + 3-(4-hydroxyphenyl)pyruvate + hydrogen peroxide  (intracellular)
   Genes: SSUST1_1016

4. L-tyrosine:pyruvate aminotransferase, EC 2.6.1.58
   pyruvate + L-tyrosine zwitterion <-> 3-(4-hydroxyphenyl)pyruvate + L-alanine zwitterion  (intracellular)
   Genes: SSUST1_1016